One subsystem of The Consensus Genome-Scale Metabolic Model of Yeast (hongzhonglu/digital_cell_course), a genome-scale metabolic model of Saccharomyces cerevisiae S288C: 30 reactions and 5 genes.

1. (1->3)-beta-D-glucan transport
   (1->3)-beta-D-glucan [cell envelope] <=> (1->3)-beta-D-glucan [cytoplasm]

2. choline transport
   choline [cell envelope] <=> choline [cytoplasm]
   Genes: HNM1 or PNS1

3. ATP transport, cytoplasm-cell envelope
   ATP [cytoplasm] <=> ATP [cell envelope]

4. ADP transport, cytoplasm-cell envelope
   ADP [cytoplasm] <=> ADP [cell envelope]

5. H+ transport, cytoplasm-cell envelope
   H+ [cytoplasm] <=> H+ [cell envelope]

6. phosphate transport, cytoplasm-cell envelope
   phosphate [cytoplasm] <=> phosphate [cell envelope]
   Genes: PHO87 or PHO90 or PHO84

7. palmitate transport, cell envelope-cytoplasm
   palmitate [cell envelope] <=> palmitate [cytoplasm]

8. palmitoleate transport, cell envelope-cytoplasm
   palmitoleate [cell envelope] <=> palmitoleate [cytoplasm]

9. stearate transport, cell envelope-cytoplasm
   stearate [cell envelope] <=> stearate [cytoplasm]

10. oleate transport, cell envelope-cytoplasm
   oleate [cell envelope] <=> oleate [cytoplasm]

11. icosanoyl-CoA transport, cell envelope-cytoplasm
   icosanoyl-CoA [cell envelope] <=> icosanoyl-CoA [cytoplasm]

12. docosanoyl-CoA transport, cell envelope-cytoplasm
   docosanoyl-CoA [cell envelope] <=> docosanoyl-CoA [cytoplasm]

13. tetracosanoyl-CoA transport, cell envelope-cytoplasm
   tetracosanoyl-CoA [cell envelope] <=> tetracosanoyl-CoA [cytoplasm]

14. hexacosanoyl-CoA transport, cell envelope-cytoplasm
   hexacosanoyl-CoA [cell envelope] <=> hexacosanoyl-CoA [cytoplasm]

15. 1-phosphatidyl-1D-myo-inositol 4,5-bisphosphate (1-16:0, 2-16:1) transport, cell envelope-cytoplasm
   1-phosphatidyl-1D-myo-inositol 4,5-bisphosphate (1-16:0, 2-16:1) [cell envelope] <=> 1-phosphatidyl-1D-myo-inositol 4,5-bisphosphate (1-16:0, 2-16:1) [cytoplasm]

16. 1-phosphatidyl-1D-myo-inositol 4,5-bisphosphate (1-16:1, 2-16:1) transport, cell envelope-cytoplasm
   1-phosphatidyl-1D-myo-inositol 4,5-bisphosphate (1-16:1, 2-16:1) [cell envelope] <=> 1-phosphatidyl-1D-myo-inositol 4,5-bisphosphate (1-16:1, 2-16:1) [cytoplasm]

17. 1-phosphatidyl-1D-myo-inositol 4,5-bisphosphate (1-18:0, 2-16:1) transport, cell envelope-cytoplasm
   1-phosphatidyl-1D-myo-inositol 4,5-bisphosphate (1-18:0, 2-16:1) [cell envelope] <=> 1-phosphatidyl-1D-myo-inositol 4,5-bisphosphate (1-18:0, 2-16:1) [cytoplasm]

18. 1-phosphatidyl-1D-myo-inositol 4,5-bisphosphate (1-18:1, 2-16:1) transport, cell envelope-cytoplasm
   1-phosphatidyl-1D-myo-inositol 4,5-bisphosphate (1-18:1, 2-16:1) [cell envelope] <=> 1-phosphatidyl-1D-myo-inositol 4,5-bisphosphate (1-18:1, 2-16:1) [cytoplasm]

19. 1-phosphatidyl-1D-myo-inositol 4,5-bisphosphate (1-16:0, 2-18:1) transport, cell envelope-cytoplasm
   1-phosphatidyl-1D-myo-inositol 4,5-bisphosphate (1-16:0, 2-18:1) [cell envelope] <=> 1-phosphatidyl-1D-myo-inositol 4,5-bisphosphate (1-16:0, 2-18:1) [cytoplasm]

20. 1-phosphatidyl-1D-myo-inositol 4,5-bisphosphate (1-16:1, 2-18:1) transport, cell envelope-cytoplasm
   1-phosphatidyl-1D-myo-inositol 4,5-bisphosphate (1-16:1, 2-18:1) [cell envelope] <=> 1-phosphatidyl-1D-myo-inositol 4,5-bisphosphate (1-16:1, 2-18:1) [cytoplasm]

21. 1-phosphatidyl-1D-myo-inositol 4,5-bisphosphate (1-18:0, 2-18:1) transport, cell envelope-cytoplasm
   1-phosphatidyl-1D-myo-inositol 4,5-bisphosphate (1-18:0, 2-18:1) [cell envelope] <=> 1-phosphatidyl-1D-myo-inositol 4,5-bisphosphate (1-18:0, 2-18:1) [cytoplasm]

22. 1-phosphatidyl-1D-myo-inositol 4,5-bisphosphate (1-18:1, 2-18:1) transport, cell envelope-cytoplasm
   1-phosphatidyl-1D-myo-inositol 4,5-bisphosphate (1-18:1, 2-18:1) [cell envelope] <=> 1-phosphatidyl-1D-myo-inositol 4,5-bisphosphate (1-18:1, 2-18:1) [cytoplasm]

23. 1-phosphatidyl-1D-myo-inositol 4-phosphate (1-16:0, 2-16:1) transport, cell envelope-cytoplasm
   1-phosphatidyl-1D-myo-inositol 4-phosphate (1-16:0, 2-16:1) [cell envelope] <=> 1-phosphatidyl-1D-myo-inositol 4-phosphate (1-16:0, 2-16:1) [cytoplasm]

24. 1-phosphatidyl-1D-myo-inositol 4-phosphate (1-16:1, 2-16:1) transport, cell envelope-cytoplasm
   1-phosphatidyl-1D-myo-inositol 4-phosphate (1-16:1, 2-16:1) [cell envelope] <=> 1-phosphatidyl-1D-myo-inositol 4-phosphate (1-16:1, 2-16:1) [cytoplasm]

25. 1-phosphatidyl-1D-myo-inositol 4-phosphate (1-18:0, 2-16:1) transport, cell envelope-cytoplasm
   1-phosphatidyl-1D-myo-inositol 4-phosphate (1-18:0, 2-16:1) [cell envelope] <=> 1-phosphatidyl-1D-myo-inositol 4-phosphate (1-18:0, 2-16:1) [cytoplasm]

26. 1-phosphatidyl-1D-myo-inositol 4-phosphate (1-18:1, 2-16:1) transport, cell envelope-cytoplasm
   1-phosphatidyl-1D-myo-inositol 4-phosphate (1-18:1, 2-16:1) [cell envelope] <=> 1-phosphatidyl-1D-myo-inositol 4-phosphate (1-18:1, 2-16:1) [cytoplasm]

27. 1-phosphatidyl-1D-myo-inositol 4-phosphate (1-16:0, 2-18:1) transport, cell envelope-cytoplasm
   1-phosphatidyl-1D-myo-inositol 4-phosphate (1-16:0, 2-18:1) [cell envelope] <=> 1-phosphatidyl-1D-myo-inositol 4-phosphate (1-16:0, 2-18:1) [cytoplasm]

28. 1-phosphatidyl-1D-myo-inositol 4-phosphate (1-16:1, 2-18:1) transport, cell envelope-cytoplasm
   1-phosphatidyl-1D-myo-inositol 4-phosphate (1-16:1, 2-18:1) [cell envelope] <=> 1-phosphatidyl-1D-myo-inositol 4-phosphate (1-16:1, 2-18:1) [cytoplasm]

29. 1-phosphatidyl-1D-myo-inositol 4-phosphate (1-18:0, 2-18:1) transport, cell envelope-cytoplasm
   1-phosphatidyl-1D-myo-inositol 4-phosphate (1-18:0, 2-18:1) [cell envelope] <=> 1-phosphatidyl-1D-myo-inositol 4-phosphate (1-18:0, 2-18:1) [cytoplasm]

30. 1-phosphatidyl-1D-myo-inositol 4-phosphate (1-18:1, 2-18:1) transport, cell envelope-cytoplasm
   1-phosphatidyl-1D-myo-inositol 4-phosphate (1-18:1, 2-18:1) [cell envelope] <=> 1-phosphatidyl-1D-myo-inositol 4-phosphate (1-18:1, 2-18:1) [cytoplasm]

Genes: HNM1, PNS1, PHO87, PHO90, PHO84

Subsystem: Transport [c, ce]